One subsystem of 16bestgem Phytophthora infestans, a genome-scale metabolic model of Phytophthora infestans: 4 reactions and 9 genes.

1. cystathionine gamma-synthase
   O-succinyl-L-homoserine + L-cysteine <-> L-cystathionine + succinate + H+  (cytosol)
   Genes: (PITG_04466T0) or (PITG_13402T0) or (PITG_08445T0)

2. Beta-cystathionase
   L-cystathionine + H2O -> L-homocysteine + pyruvate + ammonium  (cytosol)
   Genes: (PITG_03678T0) or (PITG_03827T0) or (PITG_13402T0) or (PITG_10590T0) or (PITG_08445T0) or (PITG_03427T0)

3. 5-methyltetrahydropteroyltri-L-glutamate:L-homocysteine S-methyltransferase
   5-methyltetrahydropteroyl tri-L-glutamate + L-homocysteine -> tetrahydropteroyl tri-L-glutamate + L-methionine  (cytosol)
   Genes: (PITG_01072T0) or (PITG_01804T0)

4. 5-Methyltetrahydrofolate:L-homocysteine S-methyltransferase
   a 5-methyltetrahydrofolate + L-homocysteine -> L-methionine + a tetrahydrofolate  (cytosol)
   Genes: (PITG_01804T0) or (PITG_01072T0)

Subsystem: L-methionine biosynthesis I